Cardiolipin Biosynthesis CL(14:0/22:5(7Z,10Z,13Z,16Z,19Z)/20:3(11Z,14Z,17Z)/22:5(7Z,10Z,13Z,16Z,19Z)) (PW304930)

Organism: Mus musculus
Category: Metabolic
Propagated by homology from PW222953

Reactions among these elements:
1. Dihydroxyacetone phosphate + NADH => Glycerol 3-phosphate + NAD; catalyst: Glycerol-3-phosphate dehydrogenase [NAD(+)], cytoplasmic (Gpd1)
2. CDP-DG(14:0/18:1(9Z)) + Glycerol 3-phosphate => PGP(14:0/18:1(9Z)) + Cytidine monophosphate; catalyst: CDP-diacylglycerol--glycerol-3-phosphate 3-phosphatidyltransferase, mitochondrial
3. Tetradecanoyl-CoA  + Glycerol 3-phosphate => Coenzyme A + LysoPA(14:0/0:0); catalyst: Glycerol-3-phosphate acyltransferase (Gpam), glycerol-3-phosphate acyltransferase
4. LysoPA(14:0/0:0) + Oleoyl-CoA => Coenzyme A + PA(14:0/18:1(9Z)); catalyst: 1-Acyl-sn-glycerol-3-phosphate acyltransferase epsilon

Proteins:
Glycerol-3-phosphate dehydrogenase [NAD(+)], cytoplasmic (Gpd1, P13707); Glycerol-3-phosphate dehydrogenase [NAD(+)], cytoplasmic (Gpd1, Q5DTS5); 1-Acyl-sn-glycerol-3-phosphate acyltransferase epsilon (Agpat5, Q9D1E8); 1-acyl-sn-glycerol-3-phosphate acyltransferase epsilon (Agpat5, Q8CGN6); Phosphatidate cytidylyltransferase 2 (Cds2, Q99L43); Phosphatidate cytidylyltransferase 2 (Cds2, Q6NSU1); CDP-diacylglycerol--glycerol-3-phosphate 3-phosphatidyltransferase, mitochondrial (Pgs1, Q8BHF7); CDP-diacylglycerol--glycerol-3-phosphate 3-phosphatidyltransferase, mitochondrial (Pgs1, Q8R4R7); Phosphatidylglycerophosphatase and protein-tyrosine phosphatase 1 (Ptpmt1, Q66GT5); Phosphatidylglycerophosphatase and protein-tyrosine phosphatase 1 (Ptpmt1, Q9D622); Glycerol-3-phosphate acyltransferase; Cardiolipin synthase

Genes in the diagram:
Gpam, Crls1

Metabolites:
CDP-DG(14:0/18:1(9Z)); Coenzyme A; Cytidine monophosphate; Cytidine triphosphate; Dihydroxyacetone phosphate; Glycerol 3-phosphate; Hydrogen Ion; LysoPA(14:0/0:0); NAD; NADH; Oleoyl-CoA; PA(14:0/18:1(9Z)); PG(16:0/16:0); PGP(14:0/18:1(9Z)); Phosphate; Pyrophosphate; Tetradecanoyl-CoA ; Water

Description:
Cardiolipin (CL) is an important component of the inner mitochondrial membrane where it constitutes about 20% of the total lipid composition. It is essential for the optimal function of numerous enzymes that are involved in mitochondrial energy metabolism (Wikipedia). Cardiolipin biosynthesis occurs mainly in the mitochondria, but there also exists an alternative synthesis route for CDP-diacylglycerol that takes place in the endoplasmic reticulum. This second route may supplement this pathway. All membrane-localized enzymes are coloured dark green in the image. First, dihydroxyacetone phosphate (or glycerone phosphate) from glycolysis is used by the cytosolic enzyme glycerol-3-phosphate dehydrogenase [NAD(+)] to synthesize sn-glycerol 3-phosphate. Second, the mitochondrial outer membrane enzyme glycerol-3-phosphate acyltransferase esterifies an acyl-group to the sn-1 position of sn-glycerol 3-phosphate to form 1-acyl-sn-glycerol 3-phosphate (lysophosphatidic acid or LPA). Third, the enzyme 1-acyl-sn-glycerol-3-phosphate acyltransferase converts LPA into phosphatidic acid (PA or 1,2-diacyl-sn-glycerol 3-phosphate) by esterifying an acyl-group to the sn-2 position of the glycerol backbone. PA is then transferred to the inner mitochondrial membrane to continue cardiolipin synthesis. Fourth, magnesium-dependent phosphatidate cytidylyltransferase catalyzes the conversion of PA into CDP-diacylglycerol. Fifth, CDP-diacylglycerol--glycerol-3-phosphate 3-phosphatidyltransferase synthesizes phosphatidylglycerophosphate (PGP). Sixth, phosphatidylglycerophosphatase and protein-tyrosine phosphatase dephosphorylates PGP to form phosphatidylglycerol (PG). Last, cardiolipin synthase catalyzes the synthesis of cardiolipin by transferring a phosphatidyl group from a second CDP-diacylglycerol to PG. It requires a divalent metal cation cofactor.